KBase model GCF_000013225.1: Riboflavin metabolism
Organism: Synechococcus sp. JA-2-3B'a(2-13)
9 reactions and 6 genes.
The model file names no subsystems; reactions are grouped by the subsystem or pathway that their identifiers have in BiGG, VMH, KEGG or MetaCyc, so a group may be only a fragment of its pathway.

1. D-ribulose 5-phosphate formate-lyase (L-3,4-dihydroxybutan-2-one 4-phosphate-forming) (rxn05040_c0), EC 4.1.99.12
   D-Ribulose5-phosphate → Formate + H+ + 3-4-dihydroxy-2-butanone4-phosphate  (cytosol)
   Genes: CYB_RS09895

2. 5-amino-6-(D-ribitylamino)uracil butanedionetransferase (rxn03080_c0), EC 2.5.1.78
   4--1-D-Ribitylamino-5-aminouracil + 3-4-dihydroxy-2-butanone4-phosphate ⇌ 2 H2O + Phosphate + H+ + 6-7-Dimethyl-8--1-D-ribityllumazine  (cytosol)
   Genes: CYB_RS04790

3. 6,7-Dimethyl-8-(1-D-ribityl)lumazine:6,7-dimethyl-8-(1-D-ribityl)lumazine 2,3-butanediyltransferase (rxn00048_c0), EC 2.5.1.9
   H+ + 2 6-7-Dimethyl-8--1-D-ribityllumazine → Riboflavin + 4--1-D-Ribitylamino-5-aminouracil  (cytosol)
   Genes: CYB_RS08265

4. ATP:riboflavin 5'-phosphotransferase (rxn00392_c0), EC 2.7.1.26
   ATP + Riboflavin ⇌ ADP + FMN + H+  (cytosol)
   Genes: CYB_RS10505

5. ATP:FMN adenylyltransferase (rxn00122_c0), EC 2.7.7.2
   ATP + FMN → PPi + FAD  (cytosol)
   Genes: CYB_RS10505

6. GTP 7,8-8,9-dihydrolase (diphosphate-forming) (rxn00300_c0), EC 3.5.4.25
   3 H2O + GTP → PPi + Formate + 3 H+ + 2,5-Diamino-6-(5'-phosphoribosylamino)-4-pyrimidineone  (cytosol)
   Genes: CYB_RS09895

7. 2,5-Diamino-6-hydroxy-4-(5-phosphoribosylamino)-pyrimidine 2-aminohydrolase (rxn02475_c0), EC 3.5.4.26
   H2O + H+ + 2,5-Diamino-6-(5'-phosphoribosylamino)-4-pyrimidineone → NH3 + 5-Amino-6--5-phosphoribosylaminouracil  (cytosol)
   Genes: CYB_RS12190 and CYB_RS08785

8. 5-amino-6-(5-phosphoribitylamino)uracil:NADP+ 1'-oxidoreductase (rxn02474_c0), EC 1.1.1.193
   NADP + 5-Amino-6--5-phosphoribitylaminouracil ⇌ NADPH + H+ + 5-Amino-6--5-phosphoribosylaminouracil  (cytosol)
   Genes: CYB_RS12190 and CYB_RS08785

9. pyrimidine phosphatase (rxn05039_c0), EC 3.1.3.-, 3.1.3.104
   H2O + 5-Amino-6--5-phosphoribitylaminouracil → Phosphate + 4--1-D-Ribitylamino-5-aminouracil  (cytosol)